Reactions with no subsystem in Borrelia hermsii (strain DAH) (part 1 of 2)
Subsystem of Path2Models BMID000000140647, a genome-scale metabolic model of Borrelia hermsii (strain DAH). It holds 211 reactions and 110 genes.

reaction | equation | compartment | EC | gene rule | PMID
MNXR20792_i | (S)-4,5-dihydroxypentane-2,3-dione ⇌ (2S,4S)-2-methyl-2,4-dihydroxydihydrofuran-3-one | intracellular | - | - | -
MNXR20794_i | H2O + (2S,4S)-2-methyl-2,4-dihydroxydihydrofuran-3-one ⇌ (2S,4S)-2-methyl-2,3,3,4-tetrahydroxytetrahydrofuran | intracellular | - | - | -
MNXR62621_i | H(+) + Fe(2+) + hydrogen peroxide ⇌ Fe(3+) + H2O + hydroxyl | intracellular | - | - | -
MNXR62372_i | H(+) + 8-oxo-dGTP ⇌ dGTP(3-) + hydroxyl | intracellular | - | - | -
MNXR62371_i | H(+) + 8-oxo-GTP ⇌ GTP + hydroxyl | intracellular | - | - | -
MNXR24366_i | H2O + dGTP(3-) + an oxidized flavodoxin ⇌ a reduced flavodoxin + GTP | intracellular | - | - | -
MNXR24365_i | H2O + dATP + an oxidized flavodoxin ⇌ ATP + a reduced flavodoxin | intracellular | - | - | -
MNXR22215_i | 2 Fe(2+) + 2 dioxygen ⇌ 2 Fe(3+) + 2 superoxide | intracellular | - | - | -
superoxide:superoxide oxidoreductase | 2 H(+) + 2 superoxide ⇌ hydrogen peroxide + dioxygen | intracellular | 1.15.1.1 | MetaCyc_GJES_147_MONOMER | -
MNXR62124_i | (S)-4,5-dihydroxypentane-2,3-dione ⇌ (2R,4S)-2-methyl-2,4-dihydroxydihydrofuran-3-one | intracellular | - | - | -
MNXR62125_i | H2O + (2R,4S)-2-methyl-2,4-dihydroxydihydrofuran-3-one ⇌ (2R,4S)-2-methyltetrahydrofuran-2,3,3,4-tetrol | intracellular | - | - | -
MNXR63219_i | H(+) + a 2(R)-hydroperoxy fatty acid ⇌ CO(2) + H2O + fatty aldehyde | intracellular | - | - | -
R09094 | H(+) + formate ⇌ CO(2) + H2 | intracellular | - | - | -
MNXR3069_i | D-threo-isocitrate(3-) + NADP(+) ⇌ CO(2) + 2-oxoglutarate + NADPH | intracellular | 1.1.1.42 | - | -
MNXR20389_i | glycine + a [glycine-cleavage complex H protein] N6-lipoyl-L-lysine ⇌ a [glycine-cleavage complex H protein] N6-aminomethyldihydrolipoyl-L-lysine + CO(2) | intracellular | 1.4.4.2 | - | -
MNXR20390_i | a [glycine-cleavage complex H protein] N6-aminomethyldihydrolipoyl-L-lysine + (6S)-5,6,7,8-tetrahydrofolate ⇌ a [glycine-cleavage complex H protein] N6-dihydrolipoyl-L-lysine + NH4(+) + (6R)-5,10-methylenetetrahydrofolate | intracellular | 2.1.2.10 | - | -
MNXR23378_i | H(+) + NADH(2-) + a [glycine-cleavage complex H protein] N6-lipoyl-L-lysine ⇌ a [glycine-cleavage complex H protein] N6-dihydrolipoyl-L-lysine + NAD(+) | intracellular | 1.8.1.4 | - | -
MNXR22345_i | H(+) + NADH(2-) + 3-[(3aS,4S,5R,7aS)-5-hydroxy-7a-methyl-1-oxo-octahydro-1H-inden-4-yl]-3-oxopropanoyl-CoA ⇌ NAD(+) + 3-[(3aS,4S,5R,7aS)-5-hydroxy-7a-methyl-1-oxo-octahydro-1H-inden-4-yl]-3-hydroxypropanoyl-CoA | intracellular | 1.1.1.35 | - | -
MNXR22344_i | H2O + (2E)-3-[(3aS,4S,5R,7aS)-5-hydroxy-7a-methyl-1-oxo-octahydro-1H-inden-4-yl]prop-2-enoyl-CoA ⇌ 3-[(3aS,4S,5R,7aS)-5-hydroxy-7a-methyl-1-oxo-octahydro-1H-inden-4-yl]-3-hydroxypropanoyl-CoA | intracellular | 4.2.1.- | - | -
MNXR62675_i | H(+) + NADH(2-) + propanoyl-CoA ⇌ CoA + NAD(+) + propanal | intracellular | 1.2.1.- | - | -
RXN0-7024 | (-)-ureidoglycolate + NAD(+) ⇌ oxalurate + NADH(2-) + H(+) | intracellular | - | - | -
MNXR22348_i | NADH(2-) + H2O ⇌ (6S)-6beta-hydroxy-1,4,5,6-tetrahydronicotinamide adenine dinucleotide | intracellular | - | - | -
MNXR22349_i | NADH(2-) + H2O ⇌ (6R)-6beta-hydroxy-1,4,5,6-tetrahydronicotinamide adenine dinucleotide | intracellular | - | - | -
NADH:acceptor oxidoreductase | H(+) + NADH(2-) + an oxidized electron acceptor ⇌ AH2 + NAD(+) | intracellular | 1.6.99.3, 1.6.99.5 | MetaCyc_GJES_731_MONOMER | -
MNXR62680_i | AH2 + (2E)-3-[(3aS,4S,5R,7aS)-5-hydroxy-7a-methyl-1-oxo-octahydro-1H-inden-4-yl]prop-2-enoyl-CoA ⇌ 5-hydroxy-3-[(3aS,4S,5R,7aS)-7a-methyl-1,5-dioxo-octahydro-1H-inden-4-yl]propanoyl-CoA + an oxidized electron acceptor | intracellular | 1.3.99.- | - | -
MNXR22342_i | H(+) + NADPH + 3-[(3aS,4S,7aS)-7a-methyl-1,5-dioxo-octahydro-1H-inden-4-yl]propanoyl-CoA ⇌ 5-hydroxy-3-[(3aS,4S,5R,7aS)-7a-methyl-1,5-dioxo-octahydro-1H-inden-4-yl]propanoyl-CoA + NADP(+) | intracellular | 1.1.1.145 | - | -
MNXR5632_i | H(+) + oxalatosuccinate(3-) + NADPH ⇌ D-threo-isocitrate(3-) + NADP(+) | intracellular | 1.1.1.-, 1.1.1.42 | - | -
MNXR444_i | H2O + cis-aconitate(3-) ⇌ D-threo-isocitrate(3-) | intracellular | 4.2.1.3 | - | -
MNXR63284_i | H(+) + NADPH + acetoacetyl-CoA ⇌ (R)-3-hydroxybutanoyl-CoA(4-) + NADP(+) | intracellular | 1.1.1.36 | - | -
D-amino-acid:(acceptor) oxidoreductase (deaminating) | H2O + a D-amino acid + an oxidized electron acceptor ⇌ H(+) + NH4(+) + AH2 + a 2-oxocarboxylate | intracellular | 1.4.99.1 | MetaCyc_GJES_761_MONOMER | -
MNXR24226_i | H(+) + NH4(+) ⇌ NH4(+) | intracellular | - | - | -
RXN-14033 | alpha-aminobutyric acid + H2O ⇌ 2-oxobutanoate + NH4(+) + 2 H(+) | intracellular | - | MetaCyc_GJES_80_MONOMER | -
MNXR5580_i | NH4(+) + 2-oxobutanoate ⇌ L-homoserine zwitterion | intracellular | 4.4.1.1 | MetaCyc_GJES_80_MONOMER | -
RXN-14049 | L-homoserine zwitterion ⇌ H(+) + 2-aminobut-2-enoate: C4H6NO2 + H2O | intracellular | - | MetaCyc_GJES_80_MONOMER | -
RXN-14048 | L-cystathionine dizwitterion ⇌ H(+) + 2-aminobut-2-enoate: C4H6NO2 + L-cysteine zwitterion | intracellular | - | MetaCyc_GJES_80_MONOMER | -
MNXR37072_i | H2O + cystine zwitterion ⇌ NH4(+) + pyruvate + 3-disulfanyl-L-alanine zwitterion | intracellular | 4.4.1.- | MetaCyc_GJES_80_MONOMER | -
R07641 | 2 H(+) + carbamoyl phosphate(2-) + 2 ADP + phosphate ⇌ NH4(+) + 2 ATP + bicarbonate | intracellular | 6.3.4.16, 6.3.5.5 | - | -
MNXR6776_i | oxaloacetate + phosphate ⇌ bicarbonate + phosphoenolpyruvate | intracellular | 4.1.1.31 | - | -
MNXR61613_i | pyruvate + 3'-phospho-L-histidine ⇌ a [protein]-L-histidine + phosphoenolpyruvate | intracellular | 2.7.3.9 | MetaCyc_GJES_557_MONOMER | -
MNXR62005_i | 3'-phospho-L-histidine + alpha-lactose ⇌ lactose 6-phosphate + a [protein]-L-histidine | intracellular | 2.7.1.69 | MetaCyc_GJES_112_MONOMER or MetaCyc_GJES_397_MONOMER or MetaCyc_GJES_558_MONOMER or MetaCyc_GJES_631_MONOMER or MetaCyc_GJES_646_MONOMER | -
MNXR61950_i | H2O + a [protein]-L-histidine + D-fructofuranose 1-phosphate(2-) ⇌ keto-D-fructose + 3'-phospho-L-histidine | intracellular | 2.7.1.69 | MetaCyc_GJES_112_MONOMER or MetaCyc_GJES_397_MONOMER or MetaCyc_GJES_558_MONOMER or MetaCyc_GJES_631_MONOMER or MetaCyc_GJES_646_MONOMER | -
MNXR61610_i | sucrose + 3'-phospho-L-histidine ⇌ a [protein]-L-histidine + sugar phosphate | intracellular | 2.7.1.69 | MetaCyc_GJES_112_MONOMER or MetaCyc_GJES_397_MONOMER or MetaCyc_GJES_558_MONOMER or MetaCyc_GJES_631_MONOMER or MetaCyc_GJES_646_MONOMER | -
MNXR61902_i | H2O + a [protein]-L-glutamine ⇌ NH4(+) + peptidyl-glutamate | intracellular | 3.5.1.44 | MetaCyc_GJES_605_MONOMER | -
MNXR62022_i | methanol + peptidyl-glutamate ⇌ a protein-L-glutamate--O5-methyl-ester + H2O | intracellular | 3.1.1.61 | MetaCyc_GJES_404_MONOMER or MetaCyc_GJES_567_MONOMER | -
MNXR61903_i | S-adenosyl-L-methionine + peptidyl-glutamate ⇌ a protein-L-glutamate--O5-methyl-ester + S-adenosyl-L-homocysteine | intracellular | 2.1.1.80 | MetaCyc_GJES_39_MONOMER or MetaCyc_GJES_403_MONOMER or MetaCyc_GJES_672_MONOMER | -
MNXR56999_i | H(+) + a 2'-O-methylguanosine18 in tRNA + S-adenosyl-L-homocysteine ⇌ S-adenosyl-L-methionine + a guanosine18 in tRNA | intracellular | 2.1.1.34 | MetaCyc_GJES_49_MONOMER | -
MNXR24120_i | 2 H(+) + an epoxyqueuosine34 in tRNA + adenine + L-methionine zwitterion ⇌ a 7-aminomethyl-7-deazaguanosine34 in tRNA + S-adenosyl-L-methionine | intracellular | 2.4.99.17 | MetaCyc_GJES_21_MONOMER | -
MNXR63854_i | 7-ammoniomethyl-7-deazaguanine + a guanine34 in tRNA ⇌ a 7-aminomethyl-7-deazaguanosine34 in tRNA + guanine | intracellular | 2.4.2.29 | MetaCyc_GJES_818_MONOMER | -
MNXR62085_i | H(+) + queuine + a guanine34 in tRNA ⇌ guanine + queuosine at position 34 of a tRNA | intracellular | 2.4.2.29 | MetaCyc_GJES_818_MONOMER | -
MNXR49556_i | an epoxyqueuosine34 in tRNA ⇌ queuosine at position 34 of a tRNA | intracellular | - | - | -
MNXR24172_i | H2O + guanosine ⇌ aldehydo-D-ribose + guanine | intracellular | 3.2.2.1 | - | -
MNXR24255_i | beta-D-ribose ⇌ aldehydo-D-ribose | intracellular | - | - | -
MNXR5507_i | H2O + cytidine ⇌ aldehydo-D-ribose + cytosine | intracellular | 3.2.2.- | - | -
MNXR6175_i | H2O + uridine ⇌ uracil + aldehydo-D-ribose | intracellular | 3.2.2.3 | - | -
MNXR20082_i | H2O + adenosine ⇌ adenine + aldehydo-D-ribose | intracellular | 3.2.2.7 | - | -
MNXR24137_i | uracil + an AP(apurinic or apyrimidinic) site created by glycosylic bond cleavage ⇌ a DNA with uracil | intracellular | 3.2.2.27 | MetaCyc_GJES_50_MONOMER | -
MNXR49698_i | S-adenosyl-L-homocysteine + a methylated methyl acceptor ⇌ S-adenosyl-L-methionine + a demethylated methyl acceptor | intracellular | 2.1.1.- | - | -
MNXR57541_i | H(+) + S-adenosyl-L-homocysteine + N1-methylguanine9 in tRNA ⇌ guanine9 in tRNA + S-adenosyl-L-methionine | intracellular | 2.1.1.221 | MetaCyc_GJES_699_MONOMER | -
MNXR57540_i | H(+) + S-adenosyl-L-homocysteine + N1-methylguanine37 in tRNA ⇌ guanine37 in tRNA + S-adenosyl-L-methionine | intracellular | 2.1.1.228 | MetaCyc_GJES_699_MONOMER | -
S-adenosyl-L-methionine:tRNA 5-methylaminomethyl-2-thiouridine methyltransferase | H(+) + S-adenosyl-L-homocysteine + tRNA containing 5-methylaminomethyl-2-thiouridylate ⇌ S-adenosyl-L-methionine + a tRNA containing 5-aminomethyl-2-thiouridine | intracellular | 2.1.1.61 | MetaCyc_GJES_683_MONOMER | -
R02961 | H(+) + DNA-6-Methyl-Amino-Purines + S-adenosyl-L-homocysteine ⇌ DNA-Adenines + S-adenosyl-L-methionine | intracellular | 2.1.1.72 | MetaCyc_GJES_463_MONOMER | -
MNXR61854_i | pyruvate + N-acetyl-alpha-D-mannosamine ⇌ N-acetylneuraminate | intracellular | 4.1.3.3 | - | -
RXN-13872 | NAD(+) ⇌ cyclic ADP-ribose: C15H20N5O13P2 + nicotinamide | intracellular | - | - | -
RXN-13873 | cyclic ADP-ribose: C15H20N5O13P2 + H2O ⇌ ADP-D-ribose + H(+) | intracellular | - | - | -
MNXR61938_i | DNA + NAD(+) + (deoxynucleotides)(m) ⇌ AMP + beta-nicotinamide D-ribonucleotide + (deoxynucleotides)(m) | intracellular | 6.5.1.2 | MetaCyc_GJES_551_MONOMER | -
MNXR37313_i | beta-D-glucose 1-phosphate(2-) ⇌ alpha-D-glucose 1-phosphate(2-) | intracellular | - | - | -
MNXR37839_i | alpha-D-glucose 1-phosphate(2-) ⇌ a debranched limit dextrin + phosphate | intracellular | 2.4.1.1 | - | -
MNXR63884_i | H2O + limit dextrin ⇌ alpha-maltotetraose + a debranched limit dextrin | intracellular | 3.2.1.33 | - | -
MNXR19762_i | beta-D-glucose + a debranched limit dextrin ⇌ a limit dextrin with short branches + H2O | intracellular | 3.2.1.33 | - | -
MNXR63669_i | limit dextrin ⇌ a limit dextrin with short branches | intracellular | 2.4.1.25 | MetaCyc_GJES_158_MONOMER | -
MNXR39730_i | beta-D-glucose + alpha-maltotetraose ⇌ alpha-maltotriose + beta-maltose | intracellular | 2.4.1.25 | MetaCyc_GJES_158_MONOMER | -
MNXR62566_i | linear maltodextrin + alpha-D-glucose ⇌ linear maltodextrin + beta-maltose | intracellular | 2.4.1.25 | MetaCyc_GJES_158_MONOMER | -
MNXR39720_i | H2O + alpha-maltotriose ⇌ beta-maltose + alpha-D-glucose | intracellular | 3.2.1.20 | - | -
MNXR22483_i | a long-linear glucan + alpha-D-glucose ⇌ a short glucan | intracellular | 2.4.1.25 | MetaCyc_GJES_158_MONOMER | -
MNXR62592_i | alpha-maltotriose + glucan ⇌ D-glucopyranose + glucan | intracellular | 2.4.1.25 | MetaCyc_GJES_158_MONOMER | -
MNXR39737_i | alpha-maltotriose + alpha-D-glucose 1-phosphate(2-) ⇌ alpha-maltotetraose + phosphate | intracellular | 2.4.1.1 | - | -
MNXR61973_i | limit dextrin + alpha-D-glucose 1-phosphate(2-) ⇌ glycogen + phosphate | intracellular | 2.4.1.1 | - | -
MNXR55552_i | H(+) + guanosine 3',5'-bis(diphosphate) + AMP ⇌ ATP + GDP(2-) | intracellular | 2.7.6.5 | MetaCyc_GJES_189_MONOMER | -
MNXR63988_i | H2O + dGDP + an oxidized NrdH glutaredoxin-like protein ⇌ GDP(2-) + a reduced NrdH glutaredoxin-like protein | intracellular | 1.17.4.- | - | -
MNXR63987_i | H2O + dADP + an oxidized NrdH glutaredoxin-like protein ⇌ ADP + a reduced NrdH glutaredoxin-like protein | intracellular | 1.17.4.- | - | -
MNXR61742_i | protein polypeptide chain ⇌ a peptide | intracellular | 3.4.11.15, 3.4.11.20, 3.4.11.21, 3.4.11.3, 3.4.11.6, 3.4.18.1, 3.4.21.-, 3.4.21.1, 3.4.21.10, 3.4.21.100, 3.4.21.102, 3.4.21.103, 3.4.21.106, 3.4.21.107, 3.4.21.108, 3.4.21.109, 3.4.21.112, 3.4.21.117, 3.4.21.118, 3.4.21.12, 3.4.21.19, 3.4.21.2, 3.4.21.20, 3.4.21.25, 3.4.21.26, 3.4.21.3, 3.4.21.34, 3.4.21.35, 3.4.21.36, 3.4.21.37, 3.4.21.39, 3.4.21.4, 3.4.21.48, 3.4.21.49, 3.4.21.50, 3.4.21.53, 3.4.21.57, 3.4.21.59, 3.4.21.61, 3.4.21.62, 3.4.21.63, 3.4.21.64, 3.4.21.65, 3.4.21.66, 3.4.21.67, 3.4.21.70, 3.4.21.71, 3.4.21.76, 3.4.21.78, 3.4.21.79, 3.4.21.80, 3.4.21.81, 3.4.21.82, 3.4.21.90, 3.4.21.91, 3.4.21.92, 3.4.21.93, 3.4.21.94, 3.4.21.96, 3.4.21.97, 3.4.21.99, 3.4.22.1, 3.4.22.10, 3.4.22.15, 3.4.22.16, 3.4.22.2, 3.4.22.25, 3.4.22.27, 3.4.22.3, 3.4.22.30, 3.4.22.31, 3.4.22.32, 3.4.22.33, 3.4.22.34, 3.4.22.35, 3.4.22.37, 3.4.22.38, 3.4.22.39, 3.4.22.41, 3.4.22.42, 3.4.22.43, 3.4.22.44, 3.4.22.46, 3.4.22.47, 3.4.22.48, 3.4.22.50, 3.4.22.51, 3.4.22.52, 3.4.22.6, 3.4.22.67, 3.4.22.7, 3.4.22.8, 3.4.23.1, 3.4.23.12, 3.4.23.16, 3.4.23.18, 3.4.23.19, 3.4.23.2, 3.4.23.20, 3.4.23.21, 3.4.23.22, 3.4.23.23, 3.4.23.24, 3.4.23.25, 3.4.23.26, 3.4.23.28, 3.4.23.29, 3.4.23.3, 3.4.23.30, 3.4.23.31, 3.4.23.32, 3.4.23.34, 3.4.23.40, 3.4.23.41, 3.4.23.42, 3.4.23.44, 3.4.23.47, 3.4.23.49, 3.4.23.5, 3.4.24.1, 3.4.24.11, 3.4.24.12, 3.4.24.15, 3.4.24.17, 3.4.24.18, 3.4.24.20, 3.4.24.21, 3.4.24.22, 3.4.24.23, 3.4.24.24, 3.4.24.25, 3.4.24.26, 3.4.24.27, 3.4.24.28, 3.4.24.29, 3.4.24.30, 3.4.24.31, 3.4.24.33, 3.4.24.34, 3.4.24.35, 3.4.24.36, 3.4.24.37, 3.4.24.38, 3.4.24.39, 3.4.24.40, 3.4.24.41, 3.4.24.42, 3.4.24.43, 3.4.24.44, 3.4.24.45, 3.4.24.46, 3.4.24.47, 3.4.24.48, 3.4.24.49, 3.4.24.50, 3.4.24.51, 3.4.24.52, 3.4.24.53, 3.4.24.54, 3.4.24.6, 3.4.24.60, 3.4.24.61, 3.4.24.62, 3.4.24.63, 3.4.24.65, 3.4.24.66, 3.4.24.67, 3.4.24.69, 3.4.24.72, 3.4.24.73, 3.4.24.74, 3.4.24.78, 3.4.24.81, 3.4.24.83, 3.4.24.85, 3.4.25.1, 5.3.4.1 | MetaCyc_GJES_248_MONOMER or MetaCyc_GJES_614_MONOMER or MetaCyc_GJES_836_MONOMER or MetaCyc_GJES_100_MONOMER or MetaCyc_GJES_350_MONOMER or MetaCyc_GJES_292_MONOMER or MetaCyc_GJES_798_MONOMER or MetaCyc_GJES_612_MONOMER | -
MNXR61786_i | H2O + a peptide with a leader sequence ⇌ a leader sequence + a peptide | intracellular | 3.4.21.89 | MetaCyc_GJES_30_MONOMER or MetaCyc_GJES_259_MONOMER | -
MNXR61809_i | H2O + a O-sialoglycoprotein ⇌ a peptide | intracellular | 3.4.24.57 | MetaCyc_GJES_177_MONOMER or MetaCyc_GJES_774_MONOMER | -
MNXR61807_i | H2O + protein polypeptide chain ⇌ a peptide | intracellular | 3.4.24.-, 3.4.24.55, 3.4.24.76, 3.4.24.77 | MetaCyc_GJES_798_MONOMER | -
MNXR61783_i | oligopeptide ⇌ a peptide | intracellular | 3.4.21.83, 3.4.24.16, 3.4.24.70 | MetaCyc_GJES_798_MONOMER | -
MNXR61744_i | H2O + a protein with N-terminal methionine ⇌ L-methionine zwitterion + a peptide | intracellular | 3.4.11.18 | MetaCyc_GJES_101_MONOMER | -
MNXR63596_i | thioredoxin + a protein-L-methionine-(S)-S-oxide ⇌ thioredoxin disulfide + H2O + L-methionine zwitterion | intracellular | 1.8.4.11 | MetaCyc_GJES_332_MONOMER | -
MNXR64198_i | thioredoxin ⇌ thioredoxin disulfide + 2 e(-) | intracellular | - | - | -
MNXR61741_i | H2O + protein polypeptide chain ⇌ an L-amino acid + a peptide | intracellular | 3.4.11.-, 3.4.11.13, 3.4.11.22, 3.4.11.23 | MetaCyc_GJES_355_MONOMER or MetaCyc_GJES_629_MONOMER | -
MNXR61739_i | H2O + a peptide ⇌ an L-amino acid + a peptide | intracellular | 3.4.11.1, 3.4.11.14, 3.4.11.16, 3.4.11.9, 3.4.16.5, 3.4.17.1, 3.4.17.18, 3.4.17.19 | MetaCyc_GJES_64_MONOMER or MetaCyc_GJES_355_MONOMER or MetaCyc_GJES_629_MONOMER | -
MNXR36926_i | L-proline + an L-amino acid ⇌ a dipeptide with proline at carboxy terminal + H2O | intracellular | 3.4.13.9 | MetaCyc_GJES_425_MONOMER | -
MNXR61806_i | H2O + peptidoglycan ⇌ N-acetylmuramate + a peptide | intracellular | 3.4.24.32, 3.5.1.28 | MetaCyc_GJES_525_MONOMER or MetaCyc_GJES_627_MONOMER or MetaCyc_GJES_667_MONOMER | -
MNXR61655_i | H2O + a RNA-DNA hybrid ⇌ DNA + a nucleoside monophosphate | intracellular | 3.1.26.4 | MetaCyc_GJES_44_MONOMER | -
MNXR38001_i | a tRNA precursor with a 5' extension and a short 3' extension ⇌ a tRNA precursor with a 5' extension + a nucleoside monophosphate | intracellular | 3.1.13.5 | - | -
MNXR24308_i | a tRNA precursor with a 5' extension ⇌ a single-stranded RNA + an uncharged tRNA | intracellular | 3.1.26.5 | MetaCyc_GJES_760_MONOMER or MetaCyc_GJES_436_MONOMER | -
MNXR19665_i | a tRNA precursor with a 5' extension and a short 3' extension ⇌ a single-stranded RNA + a tRNA precursor with a short 3' extension | intracellular | 3.1.26.5 | MetaCyc_GJES_760_MONOMER or MetaCyc_GJES_436_MONOMER | -
MNXR19663_i | RNase III mRNA processing substrate ⇌ RNase III processing product mRNA + 2 a single-stranded RNA | intracellular | 3.1.26.3 | MetaCyc_GJES_760_MONOMER or MetaCyc_GJES_707_MONOMER | -
MNXR19661_i | RNase E degradation substrate mRNA ⇌ a single-stranded RNA | intracellular | 3.1.26.12 | MetaCyc_GJES_760_MONOMER | -
MNXR24321_i | RNase E mRNA processing substrate ⇌ RNase E processing product mRNA + a single-stranded RNA | intracellular | 3.1.26.12 | MetaCyc_GJES_760_MONOMER | -
MNXR24322_i | 5S rRNA + 2 a single-stranded RNA ⇌ 9S rRNA | intracellular | 3.1.26.12 | MetaCyc_GJES_760_MONOMER | -
MNXR24323_i | RNase G degradation substrate mRNA ⇌ 2 a single-stranded RNA | intracellular | 3.1.26.12 | MetaCyc_GJES_760_MONOMER | -
MNXR38002_i | a tRNA precursor with a short 3' extension ⇌ an uncharged tRNA + a nucleoside monophosphate | intracellular | 3.1.13.5 | - | -
MNXR38000_i | ribonucleoside diphosphate + an uncharged tRNA ⇌ a tRNA precursor with a short 3' extension + phosphate | intracellular | 2.7.7.56 | - | -
MNXR37944_i | a tRNA precursor with a 5' extension and a long 3' trailer ⇌ a tRNA precursor with a 5' extension + a nucleoside monophosphate | intracellular | 3.1.13.1 | MetaCyc_GJES_760_MONOMER | -
MNXR37999_i | ribonucleoside diphosphate + a tRNA precursor with a 5' extension ⇌ a tRNA precursor with a 5' extension and a short 3' extension + phosphate | intracellular | 2.7.7.56 | - | -
MNXR24313_i | a polycistronic tRNA precursor ⇌ a tRNA precursor with a 5' extension and a short 3' extension + a polycistronic tRNA precursor | intracellular | 3.1.26.12 | MetaCyc_GJES_760_MONOMER | -
MNXR37998_i | a tRNA precursor with a 5' extension and a long 3' trailer ⇌ a tRNA precursor with a 5' extension and a short 3' extension + a nucleoside monophosphate | intracellular | 3.1.13.1 | MetaCyc_GJES_760_MONOMER | -
MNXR36848_i | a nucleoside monophosphate ⇌ RNase II degradation substrate mRNA | intracellular | 3.1.13.1 | MetaCyc_GJES_760_MONOMER | -
MNXR36846_i | DNA ⇌ DNA + a nucleoside monophosphate | intracellular | 3.1.11.2 | MetaCyc_GJES_528_MONOMER | -